Nucleotide sugar metabolism in Salmonella enterica subsp enterica serovar Agona str 73 H 09
Subsystem of AGORA2 Salmonella enterica subsp enterica serovar Agona str 73 H 09, a genome-scale metabolic model of Salmonella enterica subsp enterica serovar Agona str 73 H 09, version 2.01. It holds 6 reactions and 14 genes.

- D-Glucose 1-phosphate + GTP + H+ -> GDP-glucose + Diphosphate in the cytosol. GTP:alpha-D-glucose-1-phosphate guanylyltransferase, encoded by SA73_RS21230 or WP_000011576.1.
- CDP-3,6-dideoxy-D-glucose <-> CDP-3,6-dideoxy-D-mannose in the cytosol. CDP-3,6-dideoxy-D-glucose 2-epimerase, encoded by SA73_RS24990.
- ADP + D-Glucose 1-phosphate + H+ <-> ADP alpha-D-glucoside(2-) + phosphate in the cytosol. ADP:glucose-1-phosphate adenylyltransferase, encoded by WP_001092269.1.
- dTTP + D-Glucose 1-phosphate + H+ -> dTDP-glucose(2-) + Diphosphate in the cytosol. Glucose-1-Phosphate Thymidylyltransferase (EC 2.7.7.24), encoded by WP_000676080.1 or SA73_RS23265 or WP_000857531.1 or SA73_RS25005. MetaNetX MNXR69063.
- dTDP-glucose(2-) -> dTDP-4-dehydro-6-deoxy-alpha-D-glucose(2-) + H2O in the cytosol. DTDPglucose 4, 6-Dehydratase (EC 4.2.1.46), encoded by SA73_RS23275 or WP_000822143.1 or WP_000697849.1 or SA73_RS25000. MetaNetX MNXR5009.
- ATP + alpha-D-Ribose 5-phosphate <-> ADP + H+ + D-Ribose 1,5-bisphosphate in the cytosol. ATP:D-ribose-5-phosphate 1-phosphotransferase, encoded by WP_000068097.1 or SA73_RS17885.

Genes: SA73_RS21230, WP_000011576.1, SA73_RS24990, WP_001092269.1, WP_000676080.1, SA73_RS23265, WP_000857531.1, SA73_RS25005, WP_000068097.1, SA73_RS17885, SA73_RS23275, WP_000822143.1, WP_000697849.1, SA73_RS25000